Lysosome - Azospirillum brasilense Sp 7
KEGG pathway abf04142
Organism: Azospirillum brasilense Sp 7 (Prokaryotes > Bacteria > Alphaproteobacteria > Azospirillum)
Projected from a reference pathway through KEGG orthologs, so not all of it need apply to this organism.
Class: Cellular Processes > Transport and catabolism

Lysosomes are membrane-delimited organelles in animal cells serving as the cell's main digestive compartment to which all sorts of macromolecules are delivered for degradation. They contain more than 40 hydrolases in an acidic environment (pH of about 5). After synthesis in the ER, lysosomal enzymes are decorated with mannose-6-phosphate residues, which are recognized by mannose-6-phosphate receptors in the trans-Golgi network. They are packaged into clathrin-coated vesicles and are transported to late endosomes. Substances for digestion are acquired by the lysosomes via a series of processes including endocytosis, phagocytosis, and autophagy.

Genes:
  AMK58_22585: beta-mannosidase [K01192; EC 3.2.1.25]
  AMK58_03140: gliding motility-associated lipoprotein GldK [K13444; EC 1.8.3.7]
  AMK58_11070: gliding motility-associated lipoprotein GldK [K13444; EC 1.8.3.7]
